Reactions with no subsystem in Sphingobium chlorophenolicum L-1 (part 6 of 8)
Subsystem of Path2Models BMID000000140736, a genome-scale metabolic model of Sphingobium chlorophenolicum L-1. It holds 921 reactions and 844 genes.

560. MNXR21506_i, EC 1.1.1.100
   H(+) + a 3-oxo-glutaryl-[acp] methyl ester + NADPH ⇌ a 3R-hydroxyglutaryl-[acp] methyl ester + NADP(+)  (intracellular)
   Genes: MetaCyc_GJJA_2978_MONOMER or MetaCyc_GJJA_3056_MONOMER or MetaCyc_GJJA_3316_MONOMER or MetaCyc_GJJA_3324_MONOMER or MetaCyc_GJJA_3328_MONOMER or MetaCyc_GJJA_3331_MONOMER or MetaCyc_GJJA_3335_MONOMER or MetaCyc_GJJA_3358_MONOMER or MetaCyc_GJJA_3377_MONOMER or MetaCyc_GJJA_3403_MONOMER or MetaCyc_GJJA_3405_MONOMER or MetaCyc_GJJA_3406_MONOMER or MetaCyc_GJJA_3421_MONOMER or MetaCyc_GJJA_3528_MONOMER or MetaCyc_GJJA_3561_MONOMER or MetaCyc_GJJA_3621_MONOMER or MetaCyc_GJJA_3628_MONOMER or MetaCyc_GJJA_3633_MONOMER or MetaCyc_GJJA_3647_MONOMER or MetaCyc_GJJA_3662_MONOMER or MetaCyc_GJJA_3682_MONOMER or MetaCyc_GJJA_3709_MONOMER or MetaCyc_GJJA_3713_MONOMER or MetaCyc_GJJA_3714_MONOMER or MetaCyc_GJJA_3716_MONOMER or MetaCyc_GJJA_3740_MONOMER or MetaCyc_GJJA_3865_MONOMER or MetaCyc_GJJA_3885_MONOMER or MetaCyc_GJJA_3886_MONOMER or MetaCyc_GJJA_3915_MONOMER or MetaCyc_GJJA_3928_MONOMER or MetaCyc_GJJA_3937_MONOMER or MetaCyc_GJJA_3949_MONOMER or MetaCyc_GJJA_3988_MONOMER or MetaCyc_GJJA_4041_MONOMER or MetaCyc_GJJA_4043_MONOMER or MetaCyc_GJJA_4061_MONOMER or MetaCyc_GJJA_4072_MONOMER or MetaCyc_GJJA_4135_MONOMER or MetaCyc_GJJA_158_MONOMER or MetaCyc_GJJA_172_MONOMER or MetaCyc_GJJA_322_MONOMER or MetaCyc_GJJA_611_MONOMER or MetaCyc_GJJA_1915_MONOMER or MetaCyc_GJJA_2586_MONOMER or MetaCyc_GJJA_2593_MONOMER

561. MNXR21507_i, EC 4.2.1.59
   a 3R-hydroxyglutaryl-[acp] methyl ester ⇌ an enoylglutaryl-[acp] methyl ester + H2O  (intracellular)

562. MNXR19616_i, EC 1.1.1.100
   H(+) + NADPH + a 3-oxoacyl-[acp] ⇌ NADP(+) + a (3R)-3-hydroxyacyl-[acyl-carrier protein]  (intracellular)
   Genes: MetaCyc_GJJA_2978_MONOMER or MetaCyc_GJJA_3056_MONOMER or MetaCyc_GJJA_3316_MONOMER or MetaCyc_GJJA_3324_MONOMER or MetaCyc_GJJA_3328_MONOMER or MetaCyc_GJJA_3331_MONOMER or MetaCyc_GJJA_3335_MONOMER or MetaCyc_GJJA_3358_MONOMER or MetaCyc_GJJA_3377_MONOMER or MetaCyc_GJJA_3403_MONOMER or MetaCyc_GJJA_3405_MONOMER or MetaCyc_GJJA_3406_MONOMER or MetaCyc_GJJA_3421_MONOMER or MetaCyc_GJJA_3528_MONOMER or MetaCyc_GJJA_3561_MONOMER or MetaCyc_GJJA_3621_MONOMER or MetaCyc_GJJA_3628_MONOMER or MetaCyc_GJJA_3633_MONOMER or MetaCyc_GJJA_3647_MONOMER or MetaCyc_GJJA_3662_MONOMER or MetaCyc_GJJA_3682_MONOMER or MetaCyc_GJJA_3709_MONOMER or MetaCyc_GJJA_3713_MONOMER or MetaCyc_GJJA_3714_MONOMER or MetaCyc_GJJA_3716_MONOMER or MetaCyc_GJJA_3740_MONOMER or MetaCyc_GJJA_3865_MONOMER or MetaCyc_GJJA_3885_MONOMER or MetaCyc_GJJA_3886_MONOMER or MetaCyc_GJJA_3915_MONOMER or MetaCyc_GJJA_3928_MONOMER or MetaCyc_GJJA_3937_MONOMER or MetaCyc_GJJA_3949_MONOMER or MetaCyc_GJJA_3988_MONOMER or MetaCyc_GJJA_4041_MONOMER or MetaCyc_GJJA_4043_MONOMER or MetaCyc_GJJA_4061_MONOMER or MetaCyc_GJJA_4072_MONOMER or MetaCyc_GJJA_4135_MONOMER or MetaCyc_GJJA_158_MONOMER or MetaCyc_GJJA_172_MONOMER or MetaCyc_GJJA_322_MONOMER or MetaCyc_GJJA_611_MONOMER or MetaCyc_GJJA_1915_MONOMER or MetaCyc_GJJA_2586_MONOMER or MetaCyc_GJJA_2593_MONOMER

563. MNXR19611_i, EC 4.2.1.59
   H2O + a trans-2-enoyl-[acyl-carrier protein] ⇌ a (3R)-3-hydroxyacyl-[acyl-carrier protein]  (intracellular)

564. MNXR23888_i, EC 1.1.1.100
   H(+) + a 3-oxo-petroslinoyl-[acp] + NADPH ⇌ a (R)-3-hydroxypetroselinoyl-[acp] + NADP(+)  (intracellular)

565. MNXR47463_i, EC 2.3.1.41
   CO(2) + an acetoacetyl-[acp] + holo-[acyl-carrier protein] ⇌ acetyl-[acyl-carrier protein] + a malonyl-[acp]  (intracellular)

566. MNXR37883_i, EC 2.3.1.41
   CO(2) + a 3-oxo-dodecanoyl-[acp] + holo-[acyl-carrier protein] ⇌ a decanoyl-[acp] + a malonyl-[acp]  (intracellular)

567. MNXR63795_i, EC 2.3.1.41
   H(+) + a decanoyl-[acp] + malonyl-CoA ⇌ CoA + CO(2) + a 3-oxo-dodecanoyl-[acp]  (intracellular)
   Genes: MetaCyc_GJJA_2359_MONOMER

568. MNXR63792_i, EC 2.3.1.41
   H(+) + a butyryl-[acp] + malonyl-CoA ⇌ CoA + CO(2) + a 3-oxo-hexanoyl-[acp]  (intracellular)
   Genes: MetaCyc_GJJA_2359_MONOMER

569. MNXR37880_i, EC 2.3.1.41
   CO(2) + a 3-oxo-hexanoyl-[acp] + holo-[acyl-carrier protein] ⇌ a butyryl-[acp] + a malonyl-[acp]  (intracellular)

570. MNXR23948_i, EC 1.3.1.9
   H(+) + NADH(2-) + a crotonyl-[acp] ⇌ a butyryl-[acp] + NAD(+)  (intracellular)
   Genes: MetaCyc_GJJA_1992_MONOMER

571. MNXR23949_i, EC 1.3.1.9
   H(+) + NADH(2-) + a trans hex-2-enoyl-[acp] ⇌ a hexanoyl-[acp] + NAD(+)  (intracellular)

572. MNXR23952_i, EC 1.3.1.9
   H(+) + NADH(2-) + a trans dodec-2-enoyl-[acp] ⇌ a dodecanoyl-[acp] + NAD(+)  (intracellular)

573. MNXR54932_i, EC 6.2.1.20
   ATP + laurate + holo-[acyl-carrier protein] ⇌ diphosphate(3-) + AMP + a dodecanoyl-[acp]  (intracellular)
   Genes: MetaCyc_GJJA_1723_MONOMER

574. MNXR24126_i
   diphosphate(3-) + AMP + a tRNA 2-thiouridine34 + a [TusE sulfur carrier protein]-L-cysteine ⇌ a tRNA uridine34 + a [TusE sulfur carrier protein]-S-sulfanylcysteine + ATP  (intracellular)
   Genes: MetaCyc_GJJA_2429_MONOMER

575. MNXR63935_i, EC 2.5.1.75
   Dimethylallyl diphosphate + polynucleotide ⇌ diphosphate(3-) + a tRNA containing N6-dimethylallyladenosine  (intracellular)
   Genes: MetaCyc_GJJA_573_MONOMER

576. MNXR21418_i, EC 2.7.7.80
   a carboxy-adenylated small subunit of molybdopterin synthase + diphosphate(3-) ⇌ a small subunit of molybdopterin synthase + ATP  (intracellular)

577. MNXR63502_i, EC 2.7.7.75
   H(+) + ATP + molybdopterin(3-) ⇌ diphosphate(3-) + adenylyl-molybdopterin  (intracellular)

578. adenylyl-molybdopterin:molybdate molybdate transferase (AMP-forming), EC 2.10.1.1
   H(+) + molybdic acid + adenylyl-molybdopterin ⇌ 3 H(+) + AMP + H2O + MoO2-molybdopterin cofactor  (intracellular)

579. MNXR63860_i, EC 2.7.7.77
   H(+) + MoO2-molybdopterin cofactor + GTP ⇌ diphosphate(3-) + Mo(VI)-molybdopterin guanine dinucleotide  (intracellular)
   Genes: MetaCyc_GJJA_874_MONOMER or MetaCyc_GJJA_1749_MONOMER

580. MNXR62077_i, EC 6.2.1.17
   diphosphate(3-) + AMP + propanoyl-CoA ⇌ CoA + ATP + propionate  (intracellular)
   Genes: MetaCyc_GJJA_3359_MONOMER

581. MNXR63715_i, EC 2.5.1.39
   4-hydroxybenzoate + all-trans-Heptaprenyl diphosphate ⇌ diphosphate(3-) + 3-heptaprenyl-4-hydroxybenzoate  (intracellular)
   Genes: MetaCyc_GJJA_2112_MONOMER

582. MNXR56197_i, EC 2.5.1.39
   H(+) + diphosphate(3-) + 3-decaprenyl-4-hydroxybenzoate ⇌ 4-hydroxybenzoate + all-trans-decaprenyl diphosphate  (intracellular)
   Genes: MetaCyc_GJJA_2112_MONOMER

583. MNXR21421_i, EC 2.5.1.39
   4-hydroxybenzoate + a polyisoprenyl diphosphate ⇌ diphosphate(3-) + a 4-hydroxy-3-polyprenylbenzoate  (intracellular)
   Genes: MetaCyc_GJJA_2112_MONOMER

584. GTP:GTP guanylyltransferase, EC 2.7.7.65
   2 diphosphate(3-) + c-di-GMP(2-) ⇌ 2 GTP  (intracellular)
   Genes: MetaCyc_GJJA_10_MONOMER or MetaCyc_GJJA_42_MONOMER or MetaCyc_GJJA_405_MONOMER or MetaCyc_GJJA_522_MONOMER or MetaCyc_GJJA_809_MONOMER or MetaCyc_GJJA_1189_MONOMER or MetaCyc_GJJA_1377_MONOMER or MetaCyc_GJJA_2056_MONOMER

585. MNXR14612_i, EC 2.7.7.48, 2.7.7.6
   diphosphate(3-) + RNA ⇌ RNA + ribonucleoside triphosphate  (intracellular)
   Genes: MetaCyc_GJJA_3191_MONOMER or MetaCyc_GJJA_3192_MONOMER or MetaCyc_GJJA_1907_MONOMER

586. MNXR17217_i, EC 2.7.7.56, 2.7.7.8
   RNA + ribonucleoside diphosphate ⇌ RNA + phosphate  (intracellular)
   Genes: MetaCyc_GJJA_1273_MONOMER or MetaCyc_GJJA_2909_MONOMER

587. MNXR61660_i, EC 3.1.27.1, 3.1.27.5
   RNA + H2O ⇌ a 3' phosphooligonucleotide + nucleoside 3'-phosphate  (intracellular)
   Genes: MetaCyc_GJJA_2443_MONOMER

588. ATP:nucleoside-diphosphate phosphotransferase, EC 2.7.4.6
   H(+) + ATP + ribonucleoside diphosphate ⇌ ribonucleoside triphosphate + ADP  (intracellular)
   Genes: MetaCyc_GJJA_1611_MONOMER

589. NTP phosphohydrolase, EC 3.6.1.15, 3.6.4.13
   H2O + ribonucleoside triphosphate ⇌ 2 H(+) + ribonucleoside diphosphate + phosphate  (intracellular)
   Genes: MetaCyc_GJJA_2908_MONOMER

590. 2'-Deoxyribonucleoside diphosphate:oxidized-thioredoxin 2'-oxidoreductase, EC 1.17.4.1
   thioredoxin + ribonucleoside diphosphate ⇌ thioredoxin disulfide + H2O + 2'-deoxyribonucleoside diphosphate  (intracellular)
   Genes: MetaCyc_GJJA_3237_MONOMER or MetaCyc_GJJA_3239_MONOMER

591. MNXR63596_i, EC 1.8.4.11
   thioredoxin + a protein-L-methionine-(S)-S-oxide ⇌ thioredoxin disulfide + H2O + L-methionine zwitterion  (intracellular)
   Genes: MetaCyc_GJJA_229_MONOMER or MetaCyc_GJJA_1583_MONOMER

592. MNXR61474_i, EC 1.8.4.12
   thioredoxin + a protein-L-methionine-(R)-S-oxide ⇌ thioredoxin disulfide + H2O + L-methionine zwitterion  (intracellular)
   Genes: MetaCyc_GJJA_2287_MONOMER or MetaCyc_GJJA_2365_MONOMER

593. MNXR61744_i, EC 3.4.11.18
   H2O + a protein with N-terminal methionine ⇌ L-methionine zwitterion + a peptide  (intracellular)
   Genes: MetaCyc_GJJA_1020_MONOMER

594. MNXR49860_i, EC 2.8.1.-
   H(+) + S-adenosyl-L-homocysteine + 5'-deoxyadenosine + L-methionine zwitterion + an unsulfurated sulfur acceptor + 2-methylthio-N-6-isopentyl adenosine-37 tRNA ⇌ 2 S-adenosyl-L-methionine + N-6-isopentyl adenosine-37 tRNA + S-sulfanyl-[acceptor]  (intracellular)
   Genes: MetaCyc_GJJA_1078_MONOMER or MetaCyc_GJJA_1730_MONOMER

595. MNXR62633_i, EC 2.8.1.7
   H(+) + L-cysteine zwitterion + a sulfur acceptor ⇌ L-alanine zwitterion + S-sulfanyl-[acceptor]  (intracellular)
   Genes: MetaCyc_GJJA_636_MONOMER or MetaCyc_GJJA_637_MONOMER

596. MNXR36765_i, EC 2.1.1.131
   2 H(+) + precorrin-4(8-) + S-adenosyl-L-homocysteine ⇌ S-adenosyl-L-methionine + precorrin-3B  (intracellular)
   Genes: MetaCyc_GJJA_3824_MONOMER

597. MNXR37816_i, EC 2.1.1.131
   H(+) + S-adenosyl-L-methionine + cobalt-precorrin-3 ⇌ S-adenosyl-L-homocysteine + cobalt-precorrin-4  (intracellular)
   Genes: MetaCyc_GJJA_3824_MONOMER

598. MNXR37817_i, EC 2.1.1.133
   S-adenosyl-L-homocysteine + cobalt-precorrin-5A ⇌ S-adenosyl-L-methionine + cobalt-precorrin-4  (intracellular)
   Genes: MetaCyc_GJJA_3820_MONOMER

599. RXN-13826
   precorrin-7: C44H52N4O14 + S-adenosyl-L-methionine ⇌ precorrin-8X(7-) + S-adenosyl-L-homocysteine + 2 H(+)  (intracellular)
   Genes: MetaCyc_GJJA_3822_MONOMER

600. RXN-13824
   precorrin-6B + S-adenosyl-L-methionine ⇌ precorrin-7: C44H52N4O14 + S-adenosyl-L-homocysteine + CO(2) + 3 H(+)  (intracellular)
   Genes: MetaCyc_GJJA_3822_MONOMER

601. MNXR24277_i
   S-adenosyl-L-homocysteine + a methylated ribosomal protein L11 ⇌ S-adenosyl-L-methionine + a non-methylated ribosomal protein L11  (intracellular)
   Genes: MetaCyc_GJJA_1733_MONOMER

602. MNXR57541_i, EC 2.1.1.221
   H(+) + S-adenosyl-L-homocysteine + N1-methylguanine9 in tRNA ⇌ guanine9 in tRNA + S-adenosyl-L-methionine  (intracellular)
   Genes: MetaCyc_GJJA_1667_MONOMER

603. S-Adenosyl-L-methionine:unsaturated-phospholipid methyltransferase (cyclizing), EC 2.1.1.79
   H(+) + S-adenosyl-L-homocysteine + a phospholipid cyclopropane fatty acid ⇌ a phospholipid olefinic fatty acid + S-adenosyl-L-methionine  (intracellular)
   Genes: MetaCyc_GJJA_3589_MONOMER or MetaCyc_GJJA_823_MONOMER or MetaCyc_GJJA_1799_MONOMER

604. MNXR57540_i, EC 2.1.1.228
   H(+) + S-adenosyl-L-homocysteine + N1-methylguanine37 in tRNA ⇌ guanine37 in tRNA + S-adenosyl-L-methionine  (intracellular)
   Genes: MetaCyc_GJJA_1667_MONOMER

605. MNXR5286_i, EC 2.1.1.107
   H(+) + 2 S-adenosyl-L-homocysteine + precorrin-2(7-) ⇌ 2 S-adenosyl-L-methionine + uroporphyrinogen III(8-)  (intracellular)
   Genes: MetaCyc_GJJA_279_MONOMER or MetaCyc_GJJA_1750_MONOMER

606. MNXR24845_i, EC 2.1.1.33
   S-adenosyl-L-homocysteine + N7-methylguanine46 in tRNA ⇌ guanine46 in tRNA + S-adenosyl-L-methionine  (intracellular)
   Genes: MetaCyc_GJJA_186_MONOMER

607. MNXR19361_i, EC 2.1.1.77
   H(+) + S-adenosyl-L-homocysteine + a protein L-β-isoaspartate α-methyl ester ⇌ S-adenosyl-L-methionine + a [protein]-L-β-isoaspartate  (intracellular)
   Genes: MetaCyc_GJJA_1607_MONOMER

608. MNXR61903_i, EC 2.1.1.80
   S-adenosyl-L-methionine + peptidyl-glutamate ⇌ a protein-L-glutamate--O5-methyl-ester + S-adenosyl-L-homocysteine  (intracellular)
   Genes: MetaCyc_GJJA_1685_MONOMER

609. MNXR62022_i, EC 3.1.1.61
   methanol + peptidyl-glutamate ⇌ a protein-L-glutamate--O5-methyl-ester + H2O  (intracellular)
   Genes: MetaCyc_GJJA_1686_MONOMER

610. MNXR35271_i, EC 2.1.1.64
   H(+) + S-adenosyl-L-homocysteine + ubiquinol-9 ⇌ S-adenosyl-L-methionine + 3-demethylubiquinol-9  (intracellular)
   Genes: MetaCyc_GJJA_1646_MONOMER

611. MNXR23718_i, EC 2.1.1.64
   H(+) + ubiquinol-7 + S-adenosyl-L-homocysteine ⇌ S-adenosyl-L-methionine + 3-demethylubiquinol-7  (intracellular)
   Genes: MetaCyc_GJJA_1646_MONOMER

612. MNXR1632_i, EC 2.1.1.64
   H(+) + S-adenosyl-L-homocysteine + ubiquinol-8 ⇌ S-adenosyl-L-methionine + 3-demethylubiquinol-8  (intracellular)
   Genes: MetaCyc_GJJA_1638_MONOMER

613. MNXR13760_i, EC 2.1.1.64
   H(+) + S-adenosyl-L-homocysteine + ubiquinol-6 ⇌ S-adenosyl-L-methionine + 3-demethylubiquinol-6  (intracellular)
   Genes: MetaCyc_GJJA_1646_MONOMER

614. MNXR23725_i, EC 2.1.1.64
   H(+) + S-adenosyl-L-homocysteine + ubiquinol-10 ⇌ S-adenosyl-L-methionine + 3-demethylubiquinol-10  (intracellular)

615. MNXR32575_i, EC 4.2.1.75
   H2O + uroporphyrinogen III(8-) ⇌ hydroxymethylbilane  (intracellular)
   Genes: MetaCyc_GJJA_2376_MONOMER

616. MNXR37222_i, EC 2.5.1.61
   4 H(+) + H2O + 4 porphobilinogen(1-) ⇌ 4 H(+) + 4 NH4(+) + hydroxymethylbilane  (intracellular)
   Genes: MetaCyc_GJJA_2375_MONOMER

617. MNXR61515_i, EC 2.3.2.13
   an alkylamine + a [protein]-L-glutamine ⇌ NH4(+) + a protein-N5-alkylglutamine  (intracellular)
   Genes: MetaCyc_GJJA_383_MONOMER or MetaCyc_GJJA_475_MONOMER or MetaCyc_GJJA_1292_MONOMER or MetaCyc_GJJA_2660_MONOMER

618. R07641, EC 6.3.4.16, 6.3.5.5
   2 H(+) + carbamoyl phosphate(2-) + 2 ADP + phosphate ⇌ NH4(+) + 2 ATP + bicarbonate  (intracellular)
   Genes: MetaCyc_GJJA_544_MONOMER

619. MNXR62080_i, EC 6.4.1.3
   H(+) + ADP + phosphate + (S)-methylmalonyl-CoA ⇌ ATP + bicarbonate + propanoyl-CoA  (intracellular)
   Genes: MetaCyc_GJJA_774_MONOMER or MetaCyc_GJJA_778_MONOMER

620. MNXR62028_i, EC 2.3.1.9
   CoA + 2-methylacetoacetyl-CoA(4-) ⇌ acetyl-CoA(4-) + propanoyl-CoA  (intracellular)
   Genes: MetaCyc_GJJA_3867_MONOMER or MetaCyc_GJJA_3892_MONOMER or MetaCyc_GJJA_3945_MONOMER or MetaCyc_GJJA_3993_MONOMER or MetaCyc_GJJA_3109_MONOMER or MetaCyc_GJJA_3568_MONOMER or MetaCyc_GJJA_3947_MONOMER or MetaCyc_GJJA_616_MONOMER or MetaCyc_GJJA_770_MONOMER or MetaCyc_GJJA_1013_MONOMER

621. MNXR62625_i, EC 2.3.1.9
   CoA + β-ketovaleryl-CoA ⇌ acetyl-CoA(4-) + propanoyl-CoA  (intracellular)
   Genes: MetaCyc_GJJA_3867_MONOMER or MetaCyc_GJJA_3892_MONOMER or MetaCyc_GJJA_3945_MONOMER or MetaCyc_GJJA_3993_MONOMER or MetaCyc_GJJA_3109_MONOMER or MetaCyc_GJJA_3568_MONOMER or MetaCyc_GJJA_3947_MONOMER or MetaCyc_GJJA_616_MONOMER or MetaCyc_GJJA_770_MONOMER or MetaCyc_GJJA_1013_MONOMER

622. MNXR62082_i, EC 2.3.1.-
   phosphate + propanoyl-CoA ⇌ CoA + propanoyl phosphate  (intracellular)
   Genes: MetaCyc_GJJA_2358_MONOMER

623. MNXR61996_i, EC 2.3.1.-
   formate + propanoyl-CoA ⇌ CoA + 2-oxobutanoate  (intracellular)

624. MNXR61505_i, EC 2.3.1.176
   CoA + 3alpha,7alpha,12alpha-trihydroxy-24-oxo-5beta-cholestan-26-oyl-CoA(4-) ⇌ choloyl-CoA + propanoyl-CoA  (intracellular)
   Genes: MetaCyc_GJJA_3559_MONOMER or MetaCyc_GJJA_3729_MONOMER

625. MNXR62672_i, EC 2.3.1.176
   CoA + 3,24-dioxocholest-4-en-26-oyl-CoA ⇌ 3-oxochol-4-en-24-oyl-CoA + propanoyl-CoA  (intracellular)
   Genes: MetaCyc_GJJA_3559_MONOMER or MetaCyc_GJJA_3729_MONOMER

626. MNXR63834_i, EC 2.3.1.176
   CoA + 3α,7α-dihydroxy-24-oxo-5β-cholestanoyl CoA ⇌ chenodeoxycholoyl-CoA + propanoyl-CoA  (intracellular)
   Genes: MetaCyc_GJJA_3559_MONOMER or MetaCyc_GJJA_3729_MONOMER

627. MNXR63950_i, EC 2.3.1.16, 2.3.1.n11
   CoA + 3-oxo-5,6-dehydrosuberyl-CoA ⇌ acetyl-CoA(4-) + 2,3-dehydroadipyl-CoA  (intracellular)
   Genes: MetaCyc_GJJA_4064_MONOMER

628. MNXR63951_i, EC 4.2.1.17
   H2O + 2,3-dehydroadipyl-CoA ⇌ 3-hydroxyadipyl-CoA  (intracellular)
   Genes: MetaCyc_GJJA_3031_MONOMER or MetaCyc_GJJA_3115_MONOMER or MetaCyc_GJJA_3124_MONOMER or MetaCyc_GJJA_3298_MONOMER or MetaCyc_GJJA_3304_MONOMER or MetaCyc_GJJA_3309_MONOMER or MetaCyc_GJJA_3313_MONOMER or MetaCyc_GJJA_3374_MONOMER or MetaCyc_GJJA_3445_MONOMER or MetaCyc_GJJA_3565_MONOMER or MetaCyc_GJJA_3642_MONOMER or MetaCyc_GJJA_3659_MONOMER or MetaCyc_GJJA_3672_MONOMER or MetaCyc_GJJA_3675_MONOMER or MetaCyc_GJJA_3703_MONOMER or MetaCyc_GJJA_3717_MONOMER or MetaCyc_GJJA_3731_MONOMER or MetaCyc_GJJA_3887_MONOMER or MetaCyc_GJJA_3965_MONOMER or MetaCyc_GJJA_3994_MONOMER or MetaCyc_GJJA_4044_MONOMER or MetaCyc_GJJA_4054_MONOMER or MetaCyc_GJJA_4063_MONOMER or MetaCyc_GJJA_4067_MONOMER or MetaCyc_GJJA_170_MONOMER or MetaCyc_GJJA_171_MONOMER or MetaCyc_GJJA_183_MONOMER or MetaCyc_GJJA_321_MONOMER or MetaCyc_GJJA_595_MONOMER or MetaCyc_GJJA_598_MONOMER or MetaCyc_GJJA_1017_MONOMER or MetaCyc_GJJA_1095_MONOMER or MetaCyc_GJJA_1188_MONOMER or MetaCyc_GJJA_2148_MONOMER or MetaCyc_GJJA_2164_MONOMER or MetaCyc_GJJA_2175_MONOMER or MetaCyc_GJJA_4057_MONOMER

629. MNXR55229_i
   3 H(+) + acetyl-CoA(4-) + 3-hydroxyadipyl-CoA ⇌ CoA + 2-[(1R,6S)-1,6-dihydroxycyclohexa-2,4-dien-1-yl]acetyl-coA + 2 H2O  (intracellular)
   Genes: MetaCyc_GJJA_3031_MONOMER or MetaCyc_GJJA_3115_MONOMER or MetaCyc_GJJA_3124_MONOMER or MetaCyc_GJJA_3298_MONOMER or MetaCyc_GJJA_3304_MONOMER or MetaCyc_GJJA_3309_MONOMER or MetaCyc_GJJA_3313_MONOMER or MetaCyc_GJJA_3374_MONOMER or MetaCyc_GJJA_3445_MONOMER or MetaCyc_GJJA_3565_MONOMER or MetaCyc_GJJA_3642_MONOMER or MetaCyc_GJJA_3659_MONOMER or MetaCyc_GJJA_3672_MONOMER or MetaCyc_GJJA_3675_MONOMER or MetaCyc_GJJA_3703_MONOMER or MetaCyc_GJJA_3717_MONOMER or MetaCyc_GJJA_3731_MONOMER or MetaCyc_GJJA_3887_MONOMER or MetaCyc_GJJA_3965_MONOMER or MetaCyc_GJJA_3994_MONOMER or MetaCyc_GJJA_4044_MONOMER or MetaCyc_GJJA_4054_MONOMER or MetaCyc_GJJA_4063_MONOMER or MetaCyc_GJJA_4067_MONOMER or MetaCyc_GJJA_170_MONOMER or MetaCyc_GJJA_171_MONOMER or MetaCyc_GJJA_183_MONOMER or MetaCyc_GJJA_321_MONOMER or MetaCyc_GJJA_595_MONOMER or MetaCyc_GJJA_598_MONOMER or MetaCyc_GJJA_1017_MONOMER or MetaCyc_GJJA_1095_MONOMER or MetaCyc_GJJA_1188_MONOMER or MetaCyc_GJJA_2148_MONOMER or MetaCyc_GJJA_2164_MONOMER or MetaCyc_GJJA_2175_MONOMER

630. MNXR63213_i, EC 2.3.1.174
   CoA + 3-oxoadipyl-CoA(5-) ⇌ acetyl-CoA(4-) + succinyl-CoA  (intracellular)
   Genes: MetaCyc_GJJA_3551_MONOMER

631. MNXR61631_i, EC 2.8.3.6
   3-oxoadipate + succinyl-CoA ⇌ 3-oxoadipyl-CoA(5-) + succinate(2-)  (intracellular)
   Genes: MetaCyc_GJJA_3552_MONOMER or MetaCyc_GJJA_3553_MONOMER

632. MNXR61630_i, EC 2.8.3.5
   3-oxo monocarboxylic acid + succinyl-CoA ⇌ 3-oxo-fatty acyl-CoA(4-) + succinate(2-)  (intracellular)
   Genes: MetaCyc_GJJA_3584_MONOMER or MetaCyc_GJJA_3585_MONOMER or MetaCyc_GJJA_1053_MONOMER or MetaCyc_GJJA_1054_MONOMER

633. MNXR61995_i, EC 2.3.1.16
   CoA + 3-oxo-fatty acyl-CoA(4-) ⇌ acetyl-CoA(4-) + a 2,3,4-saturated fatty acyl CoA  (intracellular)
   Genes: MetaCyc_GJJA_3300_MONOMER or MetaCyc_GJJA_3443_MONOMER or MetaCyc_GJJA_3732_MONOMER or MetaCyc_GJJA_3896_MONOMER or MetaCyc_GJJA_4049_MONOMER or MetaCyc_GJJA_4064_MONOMER or MetaCyc_GJJA_4105_MONOMER or MetaCyc_GJJA_94_MONOMER or MetaCyc_GJJA_180_MONOMER or MetaCyc_GJJA_1100_MONOMER or MetaCyc_GJJA_2149_MONOMER or MetaCyc_GJJA_2185_MONOMER

634. MNXR20834_i, EC 2.3.1.174
   CoA + 4-methyl-3-oxoadipyl-CoA ⇌ acetyl-CoA(4-) + methylsuccinyl-CoA  (intracellular)
   Genes: MetaCyc_GJJA_3551_MONOMER

635. MNXR22346_i, EC 3.1.2.-
   H2O + 3-[(3aS,4S,5R,7aS)-5-hydroxy-7a-methyl-1-oxo-octahydro-1H-inden-4-yl]-3-oxopropanoyl-CoA ⇌ H(+) + 3-[(3aS,4S,5R,7aS)-5-hydroxy-7a-methyl-1-oxo-octahydro-1H-indene-4-carboxylate + acetyl-CoA(4-)  (intracellular)

636. MNXR63113_i, EC 2.3.1.16
   CoA + 3-oxodecanoyl-CoA ⇌ acetyl-CoA(4-) + octanoyl-CoA(4-)  (intracellular)

637. MNXR21332_i, EC 2.3.1.16
   CoA + 4-hydroxybenzoyl-acetyl-CoA ⇌ acetyl-CoA(4-) + 4-hydroxybenzoyl-CoA(4-)  (intracellular)
   Genes: MetaCyc_GJJA_3300_MONOMER or MetaCyc_GJJA_3443_MONOMER or MetaCyc_GJJA_3732_MONOMER or MetaCyc_GJJA_3896_MONOMER or MetaCyc_GJJA_4049_MONOMER or MetaCyc_GJJA_4064_MONOMER or MetaCyc_GJJA_4105_MONOMER or MetaCyc_GJJA_94_MONOMER or MetaCyc_GJJA_180_MONOMER or MetaCyc_GJJA_1100_MONOMER or MetaCyc_GJJA_2149_MONOMER or MetaCyc_GJJA_2185_MONOMER or MetaCyc_GJJA_605_MONOMER

638. MNXR62627_i, EC 2.3.1.16
   CoA + 3-oxohexanoyl-CoA ⇌ acetyl-CoA(4-) + butanoyl-CoA  (intracellular)

639. MNXR22325_i, EC 2.3.1.16
   CoA + 3,22-dioxochol-4-en-24-oyl-CoA ⇌ acetyl-CoA(4-) + 3-oxo-23,24-bisnorchol-4-en-22-oyl-CoA  (intracellular)
   Genes: MetaCyc_GJJA_3300_MONOMER or MetaCyc_GJJA_3443_MONOMER or MetaCyc_GJJA_3732_MONOMER or MetaCyc_GJJA_3896_MONOMER or MetaCyc_GJJA_4049_MONOMER or MetaCyc_GJJA_4064_MONOMER or MetaCyc_GJJA_4105_MONOMER or MetaCyc_GJJA_94_MONOMER or MetaCyc_GJJA_180_MONOMER or MetaCyc_GJJA_1100_MONOMER or MetaCyc_GJJA_2149_MONOMER or MetaCyc_GJJA_2185_MONOMER

640. MNXR62763_i
   H(+) + 3 acetyl-CoA(4-) + isobutyryl-CoA ⇌ 3 CoA + H2O + Δ2,5-3,4,4-trimethylpimelyl-CoA  (intracellular)

641. TDPFUCACTRANS-RXN.c, EC 2.3.1.-, 2.3.1.210
   H(+) + CoA + dTDP-4-acetamido-4,6-dideoxy-D-galactose ⇌ dTDP-4-amino-4,6-dideoxy-D-galactose + acetyl-CoA(4-)  (intracellular)

642. MNXR61851_i, EC 2.3.1.9
   CoA + acetoacetyl-CoA ⇌ 2 acetyl-CoA(4-)  (intracellular)
   Genes: MetaCyc_GJJA_3867_MONOMER or MetaCyc_GJJA_3892_MONOMER or MetaCyc_GJJA_3945_MONOMER or MetaCyc_GJJA_3993_MONOMER or MetaCyc_GJJA_605_MONOMER or MetaCyc_GJJA_3109_MONOMER or MetaCyc_GJJA_3568_MONOMER or MetaCyc_GJJA_3947_MONOMER or MetaCyc_GJJA_616_MONOMER or MetaCyc_GJJA_770_MONOMER or MetaCyc_GJJA_1013_MONOMER

643. MNXR61623_i, EC 2.8.3.9
   acetoacetate + butanoyl-CoA ⇌ butyrate + acetoacetyl-CoA  (intracellular)

644. MNXR64155_i, EC 2.8.3.5
   acetoacetate + succinyl-CoA ⇌ succinate(2-) + acetoacetyl-CoA  (intracellular)
   Genes: MetaCyc_GJJA_3584_MONOMER or MetaCyc_GJJA_3585_MONOMER or MetaCyc_GJJA_1053_MONOMER or MetaCyc_GJJA_1054_MONOMER

645. MNXR61848_i, EC 6.2.1.16
   diphosphate(3-) + AMP + acetoacetyl-CoA ⇌ CoA + acetoacetate + ATP  (intracellular)
   Genes: MetaCyc_GJJA_4065_MONOMER

646. MNXR2041_i, EC 6.2.1.2, 6.2.1.3
   diphosphate(3-) + AMP + octanoyl-CoA(4-) ⇌ CoA + ATP + octanoate  (intracellular)

647. MNXR37668_i, EC 6.2.1.20
   ATP + octanoate + holo-[acyl-carrier protein] ⇌ diphosphate(3-) + AMP + an octanoyl-[acp]  (intracellular)
   Genes: MetaCyc_GJJA_1723_MONOMER

648. MNXR23950_i, EC 1.3.1.9
   H(+) + NADH(2-) + a trans oct-2-enoyl-[acp] ⇌ an octanoyl-[acp] + NAD(+)  (intracellular)

649. MNXR62757_i, EC 2.3.1.181
   holo-[acyl-carrier protein] + a [glycine-cleavage complex H protein] N6-octanoyl-L-lysine ⇌ an octanoyl-[acp] + glycine cleavage system lipoyl carrier  (intracellular)
   Genes: MetaCyc_GJJA_2722_MONOMER

650. MNXR61625_i
   CoA + 2-oxoglutarate + NAD(+) ⇌ NADH(2-) + CO(2) + succinyl-CoA  (intracellular)
   Genes: MetaCyc_GJJA_1380_MONOMER

651. MNXR63343_i, EC 2.3.1.109
   H(+) + N(2)-succinyl-L-ornithinate(1-) + CoA ⇌ L-ornithinium(1+) + succinyl-CoA  (intracellular)
   Genes: MetaCyc_GJJA_828_MONOMER

652. MNXR61879_i, EC 2.3.1.109
   H(+) + CoA + N(2)-(3-carboxylatopropionyl)-L-arginine(1-) ⇌ L-argininium(1+) + succinyl-CoA  (intracellular)
   Genes: MetaCyc_GJJA_828_MONOMER

653. MNXR61836_i, EC 2.3.1.37
   H(+) + glycine + succinyl-CoA ⇌ CoA + CO(2) + 5-aminolevulinate  (intracellular)
   Genes: MetaCyc_GJJA_791_MONOMER

654. MNXR64018_i, EC 2.3.1.41
   a cis-delta19-C38:1-[acp] + a malonyl-[acp] ⇌ a cis-delta21-3-oxo-C40:1-[acp] + CO(2) + holo-[acyl-carrier protein]  (intracellular)

655. MNXR64033_i, EC 2.3.1.41
   a cis-delta7-C26:1-[acp] + a malonyl-[acp] ⇌ a cis-delta9-3-oxo-C28:1-[acp] + CO(2) + holo-[acyl-carrier protein]  (intracellular)

656. MNXR37931_i
   a cis-Δ3-decenoyl-[acp] + a malonyl-[acp] ⇌ a 3-oxo-cis-Δ5-dodecenoyl-[acp] + CO(2) + holo-[acyl-carrier protein]  (intracellular)

657. MNXR37790_i
   a 3-oxo-petroslinoyl-[acp] + CO(2) + holo-[acyl-carrier protein] ⇌ a Δ4-hexadecenoyl-[acp] + a malonyl-[acp]  (intracellular)

658. MNXR62886_i, EC 6.2.1.20
   stearate + ATP + holo-[acyl-carrier protein] ⇌ diphosphate(3-) + AMP + a stearoyl-[acp]  (intracellular)

659. MNXR63945_i, EC 3.1.7.2
   H(+) + diphosphate(3-) + GTP ⇌ H(+) + guanosine 3'-diphosphate 5'-triphosphate + H2O  (intracellular)
   Genes: MetaCyc_GJJA_2850_MONOMER

660. MNXR62071_i, EC 2.7.7.19
   ATP + messenger RNA ⇌ diphosphate(3-) + messenger RNA  (intracellular)
   Genes: MetaCyc_GJJA_406_MONOMER

661. MNXR20784_i, EC 6.3.4.5
   H(+) + canavaninosuccinate + diphosphate(3-) + AMP ⇌ O-ureidohomoserine + ATP + L-aspartate(1-)  (intracellular)
   Genes: MetaCyc_GJJA_2653_MONOMER

662. MNXR62985_i, EC 6.3.2.29
   ATP + L-aspartate(1-) + cyanophycin primer ⇌ ADP + phosphate + cyanophycin primer-L-aspartate  (intracellular)
   Genes: MetaCyc_GJJA_3488_MONOMER

663. MNXR62986_i, EC 6.3.2.30
   ATP + L-argininium(1+) + cyanophycin primer-L-aspartate ⇌ ADP + cyanophycin macromolecule + phosphate  (intracellular)
   Genes: MetaCyc_GJJA_3488_MONOMER

664. MNXR61844_i, EC 6.3.2.30
   ADP + cyanophycin macromolecule + phosphate ⇌ [cyanophycin]-L-aspartate + ATP + L-argininium(1+)  (intracellular)
   Genes: MetaCyc_GJJA_3488_MONOMER

665. MNXR61843_i, EC 6.3.2.29
   ATP + L-aspartate(1-) + cyanophycin macromolecule ⇌ [cyanophycin]-L-aspartate + ADP + phosphate  (intracellular)
   Genes: MetaCyc_GJJA_3488_MONOMER

666. MNXR61758_i, EC 3.4.15.6
   H2O + cyanophycin macromolecule ⇌ beta-L-aspartyl-L-arginine  (intracellular)
   Genes: MetaCyc_GJJA_3490_MONOMER

667. MNXR55347_i, EC 6.2.1.3
   diphosphate(3-) + AMP + α-linolenoyl-CoA ⇌ CoA + ATP + alpha-linolenate  (intracellular)
   Genes: MetaCyc_GJJA_3117_MONOMER or MetaCyc_GJJA_3502_MONOMER or MetaCyc_GJJA_3588_MONOMER or MetaCyc_GJJA_3679_MONOMER or MetaCyc_GJJA_3693_MONOMER or MetaCyc_GJJA_3913_MONOMER or MetaCyc_GJJA_173_MONOMER or MetaCyc_GJJA_228_MONOMER or MetaCyc_GJJA_458_MONOMER or MetaCyc_GJJA_1885_MONOMER or MetaCyc_GJJA_2104_MONOMER or MetaCyc_GJJA_2588_MONOMER or MetaCyc_GJJA_2642_MONOMER

668. MNXR62726_i, EC 6.2.1.3
   diphosphate(3-) + AMP + eicosapentaenoyl-CoA ⇌ CoA + all-cis-5,8,11,14,17-icosapentaenoate + ATP  (intracellular)
   Genes: MetaCyc_GJJA_3117_MONOMER or MetaCyc_GJJA_3502_MONOMER or MetaCyc_GJJA_3588_MONOMER or MetaCyc_GJJA_3679_MONOMER or MetaCyc_GJJA_3693_MONOMER or MetaCyc_GJJA_3913_MONOMER or MetaCyc_GJJA_173_MONOMER or MetaCyc_GJJA_228_MONOMER or MetaCyc_GJJA_458_MONOMER or MetaCyc_GJJA_1885_MONOMER or MetaCyc_GJJA_2104_MONOMER or MetaCyc_GJJA_2588_MONOMER or MetaCyc_GJJA_2642_MONOMER

669. MNXR1994_i, EC 6.2.1.3
   caprate + CoA + ATP ⇌ diphosphate(3-) + AMP + decanoyl-CoA  (intracellular)

670. RXN66-483
   a 2-methyl branched 2,3,4-saturated fatty acid: + CoA + ATP ⇌ a 2-methyl branched 2,3,4-saturated fatty acyl-CoA: + diphosphate(3-) + AMP  (intracellular)

671. MNXR2015_i, EC 6.2.1.3
   diphosphate(3-) + AMP + linoleoyl-CoA(4-) ⇌ CoA + linoleate + ATP  (intracellular)
   Genes: MetaCyc_GJJA_3117_MONOMER or MetaCyc_GJJA_3502_MONOMER or MetaCyc_GJJA_3588_MONOMER or MetaCyc_GJJA_3679_MONOMER or MetaCyc_GJJA_3693_MONOMER or MetaCyc_GJJA_3913_MONOMER or MetaCyc_GJJA_173_MONOMER or MetaCyc_GJJA_228_MONOMER or MetaCyc_GJJA_458_MONOMER or MetaCyc_GJJA_1885_MONOMER or MetaCyc_GJJA_2104_MONOMER or MetaCyc_GJJA_2588_MONOMER or MetaCyc_GJJA_2642_MONOMER

672. MNXR58323_i, EC 1.14.19.-, 1.14.19.6
   2 H2O + linoleate + an oxidized electron acceptor ⇌ AH2 + oleate + dioxygen  (intracellular)
   Genes: MetaCyc_GJJA_3977_MONOMER or MetaCyc_GJJA_163_MONOMER or MetaCyc_GJJA_1545_MONOMER

673. MNXR22237_i, EC 3.1.1.1
   H2O + an all-trans-retinyl ester ⇌ oleate + all-trans-retinol  (intracellular)
   Genes: MetaCyc_GJJA_4029_MONOMER or MetaCyc_GJJA_4086_MONOMER or MetaCyc_GJJA_3397_MONOMER or MetaCyc_GJJA_3506_MONOMER

674. MNXR22988_i, EC 6.2.1.3
   diphosphate(3-) + AMP + acyl-CoA ⇌ CoA + ATP + oleate  (intracellular)
   Genes: MetaCyc_GJJA_3117_MONOMER or MetaCyc_GJJA_3502_MONOMER or MetaCyc_GJJA_3588_MONOMER or MetaCyc_GJJA_3679_MONOMER or MetaCyc_GJJA_3693_MONOMER or MetaCyc_GJJA_3913_MONOMER or MetaCyc_GJJA_173_MONOMER or MetaCyc_GJJA_228_MONOMER or MetaCyc_GJJA_458_MONOMER or MetaCyc_GJJA_1885_MONOMER or MetaCyc_GJJA_2104_MONOMER or MetaCyc_GJJA_2588_MONOMER or MetaCyc_GJJA_2642_MONOMER